A KEGG organism pathway
Organism: Psychrobacter sp. G (Prokaryotes > Bacteria > other Gammaproteobacteria > Psychrobacter)
The steps and any description are KEGG's general ones. This genome's genes are matched to them by orthology.

Genes
  PSYCG_10845: heat shock protein 90 [K04079]
  PSYCG_00550: tRNA-Met [K14230]
  PSYCG_02075: tRNA-Met [K14230]
  PSYCG_05215: tRNA-Met [K14230]
  dnaK (PSYCG_13295): molecular chaperone DnaK [K04043]
  groEL (PSYCG_03005): molecular chaperone GroEL [K04077; EC 5.6.1.7]

This pathway is Integrated stress response (ISR) signaling pathway - Psychrobacter sp. G.
KEGG pathway pso04156
Class: Cellular Processes > Cell growth and death
